Carbon metabolism - Helicobacter pylori SouthAfrica20
KEGG pathway hpys01200
Organism: Helicobacter pylori SouthAfrica20 (Prokaryotes > Bacteria > Campylobacterota > Helicobacter)
Derived from the reference map by orthology, which does not show that the pathway is active here.
Class: Pathway map

Pentose phosphate pathway, non-oxidative phase, fructose-6P => ribose-5P (module M00007, complete in this genome):
1. D-Fructose 6-phosphate + D-Glyceraldehyde 3-phosphate <=> D-Erythrose 4-phosphate + D-Xylulose 5-phosphate (R01067, EC 2.2.1.1). Catalysed by transketolase: tkt (HPSA20_0397).
2. D-Erythrose 4-phosphate + D-Fructose 6-phosphate <=> Sedoheptulose 7-phosphate + D-Glyceraldehyde 3-phosphate. Sedoheptulose 7-phosphate + D-Glyceraldehyde 3-phosphate <=> D-Erythrose 4-phosphate + D-Fructose 6-phosphate (R08575, EC 2.2.1.2). Catalysed by transaldolase: tal (HPSA20_1559).
3. Sedoheptulose 7-phosphate + D-Glyceraldehyde 3-phosphate <=> D-Ribose 5-phosphate + D-Xylulose 5-phosphate (R01641, EC 2.2.1.1). Catalysed by transketolase: tkt.
4. D-Xylulose 5-phosphate <=> D-Ribulose 5-phosphate. D-Ribulose 5-phosphate <=> D-Xylulose 5-phosphate (R01529, EC 5.1.3.1). Catalysed by ribulose-phosphate 3-epimerase: rpe (HPSA20_1628).
5. D-Ribulose 5-phosphate <=> D-Ribose 5-phosphate. D-Ribose 5-phosphate <=> D-Ribulose 5-phosphate (R01056, EC 5.3.1.6). Catalysed by ribose 5-phosphate isomerase B: rpiB (HPSA20_0588).

Entner-Doudoroff pathway, glucose-6P => glyceraldehyde-3P + pyruvate (module M00008, complete in this genome):
1. beta-D-Glucose 6-phosphate => D-Glucono-1,5-lactone 6-phosphate. beta-D-Glucose 6-phosphate + NADP+ <=> D-Glucono-1,5-lactone 6-phosphate + NADPH + H+ (R02736, EC 1.1.1.363, 1.1.1.49). Catalysed by glucose-6-phosphate 1-dehydrogenase: HPSA20_1174.
2. D-Glucono-1,5-lactone 6-phosphate => 6-Phospho-D-gluconate. D-Glucono-1,5-lactone 6-phosphate + H2O <=> 6-Phospho-D-gluconate (R02035, EC 3.1.1.31). Catalysed by 6-phosphogluconolactonase: pgl (HPSA20_1175).
3. 6-Phospho-D-gluconate => 2-Dehydro-3-deoxy-6-phospho-D-gluconate. 6-Phospho-D-gluconate <=> 2-Dehydro-3-deoxy-6-phospho-D-gluconate + H2O (R02036, EC 4.2.1.12). Catalysed by phosphogluconate dehydratase: edd (HPSA20_1173).
4. 2-Dehydro-3-deoxy-6-phospho-D-gluconate <=> D-Glyceraldehyde 3-phosphate + Pyruvate (R05605, EC 4.1.2.14). Catalysed by 2-dehydro-3-deoxyphosphogluconate aldolase / (4S)-4-hydroxy-2-oxoglutarate aldolase: eda (HPSA20_1172).

Citrate cycle, first carbon oxidation, oxaloacetate => 2-oxoglutarate (module M00010, complete in this genome):
1. Oxaloacetate + Acetyl-CoA <=> Citrate. Citrate + CoA <=> Acetyl-CoA + H2O + Oxaloacetate (R00351, EC 2.3.3.1). Catalysed by citrate synthase: HPSA20_0033.
2. Citrate => Isocitrate. Citrate <=> cis-Aconitate + H2O (R01325, EC 4.2.1.3). Catalysed by aconitate hydratase 2 / 2-methylisocitrate dehydratase: acnB (HPSA20_0825). Then: Isocitrate <=> cis-Aconitate + H2O (R01900, EC 4.2.1.3). Catalysed by aconitate hydratase 2 / 2-methylisocitrate dehydratase: acnB. Alternatively: Citrate <=> Isocitrate (R01324, EC 4.2.1.3). Catalysed by aconitate hydratase 2 / 2-methylisocitrate dehydratase: acnB.
3. Isocitrate => 2-Oxoglutarate. Isocitrate + NADP+ <=> Oxalosuccinate + NADPH + H+ (R01899, EC 1.1.1.42). Catalysed by isocitrate dehydrogenase: icd (HPSA20_0034). Then: Oxalosuccinate <=> 2-Oxoglutarate + CO2 (R00268, EC 1.1.1.42). Catalysed by isocitrate dehydrogenase: icd. Alternatively: Isocitrate + NADP+ <=> 2-Oxoglutarate + CO2 + NADPH + H+ (R00267, EC 1.1.1.42). Catalysed by isocitrate dehydrogenase: icd.

Cysteine biosynthesis, serine => cysteine (module M00021, complete in this genome):
1. L-Serine => O-Acetyl-L-serine. L-Serine + Acetyl-CoA <=> O-Acetyl-L-serine + CoA (R00586, EC 2.3.1.30). Catalysed by serine O-acetyltransferase: cysE (HPSA20_1453).
2. O-Acetyl-L-serine + Hydrogen sulfide => L-Cysteine. O-Acetyl-L-serine + Hydrogen sulfide <=> L-Cysteine + Acetate (R00897, EC 2.5.1.47). Catalysed by cysteine synthase: HPSA20_0125.

Phosphate acetyltransferase-acetate kinase pathway, acetyl-CoA => acetate (module M00579, complete in this genome):
1. Acetyl-CoA <=> Acetyl phosphate. Acetyl-CoA + Orthophosphate <=> CoA + Acetyl phosphate (R00230, EC 2.3.1.8). Catalysed by phosphate acetyltransferase: pta (HPSA20_0957).
2. Acetyl phosphate <=> Acetate. ATP + Acetate <=> ADP + Acetyl phosphate (R00315, EC 2.7.2.1). Catalysed by acetate kinase: ackA (HPSA20_0956).

Reductive pentose phosphate cycle (Calvin cycle) (module M00165, partly present):
1. CO2 + D-Ribulose 1,5-bisphosphate => 3-Phospho-D-glycerate. Reaction R00024. No gene is listed for this step.
2. 3-Phospho-D-glycerate <=> 3-Phospho-D-glyceroyl phosphate. ATP + 3-Phospho-D-glycerate <=> ADP + 3-Phospho-D-glyceroyl phosphate (R01512, EC 2.7.2.3). Catalysed by phosphoglycerate kinase: HPSA20_1677.
3. 3-Phospho-D-glyceroyl phosphate <=> D-Glyceraldehyde 3-phosphate. D-Glyceraldehyde 3-phosphate + Orthophosphate + NAD+ <=> 3-Phospho-D-glyceroyl phosphate + NADH + H+ (R01061, EC 1.2.1.12). Catalysed by glyceraldehyde 3-phosphate dehydrogenase (phosphorylating): HPSA20_0976, HPSA20_1676.
4. D-Glyceraldehyde 3-phosphate <=> Glycerone phosphate (R01015, EC 5.3.1.1). Catalysed by triosephosphate isomerase (TIM): HPSA20_0214.
5. D-Glyceraldehyde 3-phosphate + Glycerone phosphate <=> D-Fructose 1,6-bisphosphate. D-Fructose 1,6-bisphosphate <=> Glycerone phosphate + D-Glyceraldehyde 3-phosphate (R01068, EC 4.1.2.13). Catalysed by fructose-bisphosphate aldolase, class II: fba (HPSA20_0197).
6. D-Fructose 1,6-bisphosphate => D-Fructose 6-phosphate. D-Fructose 1,6-bisphosphate + H2O <=> D-Fructose 6-phosphate + Orthophosphate (R00762, EC 3.1.3.11). Catalysed by fructose-1,6-bisphosphatase I: HPSA20_1630.
7. D-Fructose 6-phosphate + D-Glyceraldehyde 3-phosphate <=> D-Erythrose 4-phosphate + D-Xylulose 5-phosphate. Reaction R01067 (tkt), as in step 1 of module M00007.
8. D-Erythrose 4-phosphate + Glycerone phosphate => Sedoheptulose 1,7-bisphosphate. Sedoheptulose 1,7-bisphosphate <=> Glycerone phosphate + D-Erythrose 4-phosphate (R01829, EC 4.1.2.13). Catalysed by fructose-bisphosphate aldolase, class II: fba.
9. From the product of step 7: D-Erythrose 4-phosphate + D-Fructose 6-phosphate <=> Sedoheptulose 7-phosphate + D-Glyceraldehyde 3-phosphate. Reaction R08575 (tal), as in step 2 of module M00007.
10. From the product of step 8: Sedoheptulose 1,7-bisphosphate => Sedoheptulose 7-phosphate. Reaction R01845. No gene is listed for this step.
11. Sedoheptulose 7-phosphate + D-Glyceraldehyde 3-phosphate <=> D-Ribose 5-phosphate + D-Xylulose 5-phosphate. Reaction R01641 (tkt), as in step 3 of module M00007.
12. D-Ribose 5-phosphate <=> D-Ribulose 5-phosphate. Reaction R01056 (rpiB), as in step 5 of module M00007.
13. From the product of step 11: D-Xylulose 5-phosphate <=> D-Ribulose 5-phosphate. Reaction R01529 (rpe), as in step 4 of module M00007.
14. D-Ribulose 5-phosphate => D-Ribulose 1,5-bisphosphate. Reaction R01523. No gene is listed for this step.

Pentose phosphate pathway (Pentose phosphate cycle) (module M00004, partly present):
1. beta-D-Glucose 6-phosphate => D-Glucono-1,5-lactone 6-phosphate. Reaction R02736 (HPSA20_1174), as in step 1 of module M00008. Alternatively: beta-D-Glucose 6-phosphate + NAD+ <=> D-Glucono-1,5-lactone 6-phosphate + NADH + H+ (R10907, EC 1.1.1.363). Catalysed by glucose-6-phosphate 1-dehydrogenase: HPSA20_1174.
2. D-Glucono-1,5-lactone 6-phosphate => 6-Phospho-D-gluconate. Reaction R02035 (pgl), as in step 2 of module M00008.
3. 6-Phospho-D-gluconate => D-Ribulose 5-phosphate. Reaction R01528 or R10221. No gene is listed for this step.
4. D-Ribulose 5-phosphate <=> D-Xylulose 5-phosphate. Reaction R01529 (rpe), as in step 4 of module M00007.
5. From the product of step 3: D-Ribulose 5-phosphate <=> D-Ribose 5-phosphate. Reaction R01056 (rpiB), as in step 5 of module M00007.
6. D-Ribose 5-phosphate + D-Xylulose 5-phosphate <=> Sedoheptulose 7-phosphate + D-Glyceraldehyde 3-phosphate. Reaction R01641 (tkt), as in step 3 of module M00007.
7. Sedoheptulose 7-phosphate + D-Glyceraldehyde 3-phosphate <=> D-Erythrose 4-phosphate + D-Fructose 6-phosphate. Reaction R08575 (tal), as in step 2 of module M00007.
8. D-Erythrose 4-phosphate + D-Xylulose 5-phosphate <=> D-Fructose 6-phosphate + D-Glyceraldehyde 3-phosphate. Reaction R01067 (tkt), as in step 1 of module M00007.
9. D-Fructose 6-phosphate <=> alpha-D-Glucose 6-phosphate. alpha-D-Glucose 6-phosphate <=> D-Fructose 6-phosphate (R13199, EC 5.3.1.9). Catalysed by glucose-6-phosphate isomerase: HPSA20_1247.
10. alpha-D-Glucose 6-phosphate <=> beta-D-Glucose 6-phosphate (R02739, EC 5.3.1.9). Catalysed by glucose-6-phosphate isomerase: HPSA20_1247.

Glycolysis (Embden-Meyerhof pathway), glucose => pyruvate (module M00001, partly present):
1. alpha-D-Glucose => alpha-D-Glucose 6-phosphate. ATP + alpha-D-Glucose <=> ADP + alpha-D-Glucose 6-phosphate (R01786, EC 2.7.1.2). Catalysed by glucokinase: glk (HPSA20_1176).
2. alpha-D-Glucose 6-phosphate <=> D-Fructose 6-phosphate. Reaction R13199 (HPSA20_1247), as in step 9 of module M00004.
3. D-Fructose 6-phosphate => D-Fructose 1,6-bisphosphate. Reaction R00756 or R05805. No gene is listed for this step.
4. D-Fructose 1,6-bisphosphate <=> Glycerone phosphate + D-Glyceraldehyde 3-phosphate. Reaction R01068 (fba), as in step 5 of module M00165.
5. Glycerone phosphate <=> D-Glyceraldehyde 3-phosphate. Reaction R01015 (HPSA20_0214), as in step 4 of module M00165.
6. D-Glyceraldehyde 3-phosphate <=> 3-Phospho-D-glyceroyl phosphate. Reaction R01061 (HPSA20_0976, HPSA20_1676), as in step 3 of module M00165.
7. 3-Phospho-D-glyceroyl phosphate <=> 3-Phospho-D-glycerate. Reaction R01512 (HPSA20_1677), as in step 2 of module M00165.
8. 3-Phospho-D-glycerate <=> 2-Phospho-D-glycerate. 2-Phospho-D-glycerate <=> 3-Phospho-D-glycerate (R01518, EC 5.4.2.12). Catalysed by 2,3-bisphosphoglycerate-independent phosphoglycerate mutase: gpmI (HPSA20_1036).
9. 2-Phospho-D-glycerate <=> Phosphoenolpyruvate. 2-Phospho-D-glycerate <=> Phosphoenolpyruvate + H2O (R00658, EC 4.2.1.11). Catalysed by enolase 1/2/3: eno (HPSA20_0174).
10. Phosphoenolpyruvate => Pyruvate. Reaction R00200. No gene is listed for this step.

Citrate cycle (TCA cycle, Krebs cycle) (module M00009, partly present):
1. Acetyl-CoA + Oxaloacetate <=> Citrate. Reaction R00351 (HPSA20_0033), as in step 1 of module M00010.
2. Citrate => Isocitrate. Reaction R01325 (acnB), as in step 2 of module M00010. Then: Reaction R01900 (acnB), as in step 2 of module M00010. Alternatively: Reaction R01324 (acnB), as in step 2 of module M00010.
3. Isocitrate => 2-Oxoglutarate. Reaction R01899 (icd), as in step 3 of module M00010. Then: Reaction R00268 (icd), as in step 3 of module M00010. Alternatively: Reaction R00267 (icd), as in step 3 of module M00010.
4. 2-Oxoglutarate + Enzyme N6-(lipoyl)lysine => [Dihydrolipoyllysine-residue succinyltransferase] S-succinyldihydrolipoyllysine. Reaction R00621 then R03316 or R01700. No gene is listed for this step.
5. [Dihydrolipoyllysine-residue succinyltransferase] S-succinyldihydrolipoyllysine => Succinyl-CoA + Enzyme N6-(dihydrolipoyl)lysine. Reaction R02570. No gene is listed for this step.
6. Enzyme N6-(dihydrolipoyl)lysine => Enzyme N6-(lipoyl)lysine. Reaction R07618. No gene is listed for this step.
Alternative to steps 4-5: 2-Oxoglutarate <=> Succinyl-CoA. 2 Reduced ferredoxin + Succinyl-CoA + CO2 + 2 H+ <=> 2 Oxidized ferredoxin + 2-Oxoglutarate + CoA (R01197, EC 1.2.7.11, 1.2.7.3). Catalysed by 2-oxoglutarate/2-oxoacid ferredoxin oxidoreductase subunit alpha: HPSA20_0605; 2-oxoglutarate/2-oxoacid ferredoxin oxidoreductase subunit beta: HPSA20_0606; 2-oxoglutarate ferredoxin oxidoreductase subunit delta: HPSA20_0604; 2-oxoglutarate ferredoxin oxidoreductase subunit gamma: HPSA20_0607.
7. Succinyl-CoA <=> Succinate. Reaction R00405 or R00432 or R00727 or R10343. No gene is listed for this step.
8. Succinate <=> Fumarate. Reaction R02164. No gene is listed for this step.
9. Fumarate <=> (S)-Malate. (S)-Malate <=> Fumarate + H2O (R01082, EC 4.2.1.2). Catalysed by fumarate hydratase, class II: fumC (HPSA20_1430).
10. (S)-Malate => Oxaloacetate. (S)-Malate + Quinone <=> Oxaloacetate + Hydroquinone (R00361, EC 1.1.5.4). Catalysed by malate dehydrogenase (quinone): HPSA20_0099.

Serine biosynthesis, glycerate-3P => serine (module M00020, partly present):
1. 3-Phospho-D-glycerate => 3-Phosphonooxypyruvate. 3-Phospho-D-glycerate + NAD+ <=> 3-Phosphonooxypyruvate + NADH + H+ (R01513, EC 1.1.1.95). Catalysed by D-3-phosphoglycerate dehydrogenase / 2-oxoglutarate reductase: serA (HPSA20_1088).
2. 3-Phosphonooxypyruvate => O-Phospho-L-serine. Reaction R04173. No gene is listed for this step.
3. O-Phospho-L-serine => L-Serine. O-Phospho-L-serine + H2O <=> L-Serine + Orthophosphate (R00582, EC 3.1.3.3). Catalysed by phosphoserine phosphatase: serB (HPSA20_0681).

Further reactions:
Acetyl-CoA => Malonyl-CoA. ATP + Acetyl-CoA + HCO3- <=> ADP + Orthophosphate + Malonyl-CoA (R00742, EC 6.4.1.2). Catalysed by acetyl-CoA carboxylase, biotin carboxylase subunit: accC (HPSA20_1152); acetyl-CoA carboxylase carboxyl transferase subunit alpha: accA (HPSA20_0569); acetyl-CoA carboxylase carboxyl transferase subunit beta: accD (HPSA20_1008); acetyl-CoA carboxylase biotin carboxyl carrier protein: accB (HPSA20_1151).
Acetoacetyl-CoA <=> Acetyl-CoA. 2 Acetyl-CoA <=> CoA + Acetoacetyl-CoA (R00238, EC 2.3.1.9). Catalysed by acetyl-CoA C-acetyltransferase: HPSA20_0721.
Acetyl-CoA <=> Pyruvate. 2 Reduced ferredoxin + Acetyl-CoA + CO2 + 2 H+ <=> 2 Oxidized ferredoxin + Pyruvate + CoA (R01196, EC 1.2.7.1, 1.2.7.11). Catalysed by pyruvate ferredoxin oxidoreductase alpha subunit: HPSA20_1185; pyruvate ferredoxin oxidoreductase beta subunit: HPSA20_1186; pyruvate ferredoxin oxidoreductase delta subunit: HPSA20_1184; 2-oxoglutarate/2-oxoacid ferredoxin oxidoreductase subunit alpha: HPSA20_0605; 2-oxoglutarate/2-oxoacid ferredoxin oxidoreductase subunit beta: HPSA20_0606.
Pyruvate => Phosphoenolpyruvate. ATP + Pyruvate + H2O <=> AMP + Phosphoenolpyruvate + Orthophosphate (R00199, EC 2.7.9.2). Catalysed by pyruvate, water dikinase: HPSA20_0138, HPSA20_0139.
Acetyl-CoA <=> Pyruvate. Pyruvate + CoA + Oxidized flavodoxin <=> Acetyl-CoA + CO2 + Reduced flavodoxin (R10866, EC 1.2.8.1). Catalysed by pyruvate synthase (flavodoxin) subunit A: HPSA20_1185; pyruvate synthase (flavodoxin) subunit B: HPSA20_1186; pyruvate synthase (flavodoxin) subunit C: HPSA20_1182; pyruvate synthase (flavodoxin) subunit D: HPSA20_1184.
Hydrogen peroxide => Oxygen. 2 Hydrogen peroxide <=> Oxygen + 2 H2O (R00009, EC 1.11.1.6). Catalysed by catalase: HPSA20_0517, HPSA20_0925.
Glycine => L-Serine. 5,10-Methylenetetrahydrofolate + Glycine + H2O <=> Tetrahydrofolate + L-Serine (R00945, EC 2.1.2.1). Catalysed by glycine hydroxymethyltransferase: HPSA20_0204.
10-Formyltetrahydrofolate => 5,10-Methenyltetrahydrofolate. 5,10-Methenyltetrahydrofolate + H2O <=> 10-Formyltetrahydrofolate + H+ (R01655, EC 3.5.4.9). Catalysed by methylenetetrahydrofolate dehydrogenase (NADP+) / methenyltetrahydrofolate cyclohydrolase: HPSA20_0591.
5,10-Methenyltetrahydrofolate => 5,10-Methylenetetrahydrofolate. 5,10-Methylenetetrahydrofolate + NADP+ <=> 5,10-Methenyltetrahydrofolate + NADPH (R01220, EC 1.5.1.5). Catalysed by methylenetetrahydrofolate dehydrogenase (NADP+) / methenyltetrahydrofolate cyclohydrolase: HPSA20_0591.
D-Ribose 5-phosphate <=> 5-Phospho-alpha-D-ribose 1-diphosphate. ATP + D-Ribose 5-phosphate <=> AMP + 5-Phospho-alpha-D-ribose 1-diphosphate (R01049, EC 2.7.6.1). Catalysed by ribose-phosphate pyrophosphokinase: prs (HPSA20_0781).
(Z)-But-2-ene-1,2,3-tricarboxylate <=> (2S,3R)-3-Hydroxybutane-1,2,3-tricarboxylate. (2S,3R)-3-Hydroxybutane-1,2,3-tricarboxylate <=> (Z)-But-2-ene-1,2,3-tricarboxylate + H2O (R04425, EC 4.2.1.99). Catalysed by aconitate hydratase 2 / 2-methylisocitrate dehydratase: acnB.
alpha-D-Glucose 6-phosphate <=> beta-D-Fructose 6-phosphate (R02740, EC 5.3.1.9). Catalysed by glucose-6-phosphate isomerase: HPSA20_1247.
L-Serine => Ammonia + Pyruvate. L-Serine <=> Pyruvate + Ammonia (R00220, EC 4.3.1.17). Catalysed by L-serine dehydratase: HPSA20_0150.
Formamide => Formate + Ammonia. Formamide + H2O <=> Formate + Ammonia (R00524, EC 3.5.1.49). Catalysed by formamidase: HPSA20_1334.

Modules complete in this genome:
Cysteine biosynthesis, serine => cysteine (M00021)
Citrate cycle, first carbon oxidation, oxaloacetate => 2-oxoglutarate (M00010)
PRPP biosynthesis, ribose-5P => PRPP (M00005)
Pentose phosphate pathway, non-oxidative phase, fructose-6P => ribose-5P (M00007)
Entner-Doudoroff pathway, glucose-6P => glyceraldehyde-3P + pyruvate (M00008)
Phosphate acetyltransferase-acetate kinase pathway, acetyl-CoA => acetate (M00579)
Pyruvate oxidation, pyruvate => acetyl-CoA (M00307)
